One subsystem of AGORA2 Escherichia coli 99 0670, a genome-scale metabolic model of Escherichia coli 99 0670, version 2.01: 6 reactions and 11 genes.

reaction | equation | compartment | EC | gene rule | PMID
GTP:alpha-D-glucose-1-phosphate guanylyltransferase | D-Glucose 1-phosphate + GTP + proton -> GDP-glucose + Diphosphate | cytosol | - | BC77_RS17815 or WP_000011613.1 | -
CDP-3,6-dideoxy-D-glucose 2-epimerase | CDP-3,6-dideoxy-D-glucose <-> CDP-3,6-dideoxy-D-mannose | cytosol | - | BC77_RS02185 or WP_000866672.1 | -
ADP:glucose-1-phosphate adenylyltransferase | ADP + D-Glucose 1-phosphate + proton <-> ADP alpha-D-glucoside(2-) + hydrogenphosphate | cytosol | - | WP_001090366.1 | -
Glucose-1-Phosphate Thymidylyltransferase | dTTP + D-Glucose 1-phosphate + proton -> dTDP-glucose(2-) + Diphosphate | cytosol | 2.7.7.24 | BC77_RS02170 or WP_000676061.1 | -
DTDPglucose 4, 6-Dehydratase | dTDP-glucose(2-) -> dTDP-4-dehydro-6-deoxy-alpha-D-glucose(2-) + Water | cytosol | 4.2.1.46 | WP_001226597.1 or BC77_RS02175 | -
ATP:D-ribose-5-phosphate 1-phosphotransferase | ATP + alpha-D-Ribose 5-phosphate <-> ADP + proton + D-Ribose 1,5-bisphosphate | cytosol | - | WP_000068079.1 or BC77_RS14965 | -

Genes: BC77_RS17815, WP_000011613.1, BC77_RS02185, WP_000866672.1, WP_001090366.1, BC77_RS02170, WP_000676061.1, WP_000068079.1, BC77_RS14965, WP_001226597.1, BC77_RS02175

Subsystem: Nucleotide sugar metabolism